One subsystem of 378_genome (pavan-kumar-s/community_modelling), a genome-scale metabolic model of an organism or community that the file does not name: 4 reactions and 2 genes.

- L-Phenylalanine -> NH3 + (E)-Cinnamate in the cytosol. L-phenylalanine ammonia-lyase (trans-cinnamate-forming) (EC 4.3.1.23, 4.3.1.25), encoded by NODE_3_398606_397170.
- L-Tyrosine -> NH3 + 4-Coumarate in the cytosol. L-tyrosine ammonia-lyase (trans-p-hydroxycinnamate-forming) (EC 4.3.1.23, 4.3.1.25), encoded by NODE_3_398606_397170.
- S-Adenosyl-L-methionine + Caffeoyl-CoA <-> H+ + S-Adenosyl-homocysteine + Feruloyl-CoA in the cytosol. S-Adenosyl-L-methionine:caffeoyl-CoA 3-O-methyltransferase (EC 2.1.1.104), encoded by NODE_3_860954_860349.
- S-Adenosyl-L-methionine + 5-Hydroxyferuloyl-CoA <-> 2 H+ + S-Adenosyl-homocysteine + Sinapoyl-CoA in the cytosol. S-adenosyl-L-methionine:caffeoyl-CoA 3-O-methyltransferase (EC 2.1.1.104), encoded by NODE_3_860954_860349.

Genes: NODE_3_398606_397170, NODE_3_860954_860349

Subsystem: coumarins biosynthesis (engineered)